AGORA2 Streptococcus mutans TCI 294: Histidine metabolism
Organism: Streptococcus mutans TCI 294
14 reactions and 24 genes.

- ATP + 5-Phospho-alpha-D-ribose 1-diphosphate -> Diphosphate + 1-(5-Phosphoribosyl)-ATP in the cytosol. ATP phosphoribosyltransferase (EC 2.4.2.17), encoded by (hisG [WP_002267268.1] or KCE_RS0105720) or (unknown gene and (KCE_RS0105725 or WP_019321257.1)).
- Water + 1-(5-Phosphoribosyl)-ATP -> proton + Diphosphate + 1-(5-Phosphoribosyl)-AMP in the cytosol. phosphoribosyl-ATP pyrophosphatase (EC 3.6.1.31), encoded by ((KCE_RS0105680 or WP_019312567.1) and KCE_RS0105675) or hisE [WP_002263183.1].
- Water + 1-(5-Phosphoribosyl)-AMP -> 1-(5-Phosphoribosyl)-5-[(5-phosphoribosylamino)methylideneamino]imidazole-4-carboxamide in the cytosol. phosphoribosyl-AMP cyclohydrolase (EC 3.5.4.19), encoded by KCE_RS0105675 and (WP_019312567.1 or KCE_RS0105680).
- 1-(5-Phosphoribosyl)-5-[(5-phosphoribosylamino)methylideneamino]imidazole-4-carboxamide <-> 5-[(5-phospho-1-deoxyribulos-1-ylamino)methylideneamino]-1-(5-phosphoribosyl)imidazole-4-carboxamide in the cytosol. 1-(5-phosphoribosyl)-5-[(5-phosphoribosylamino)methylideneamino)imidazole-4-carboxamide isomerase (EC 5.3.1.16), encoded by KCE_RS0105690 or WP_002283674.1.
- L-glutamine + 5-[(5-phospho-1-deoxyribulos-1-ylamino)methylideneamino]-1-(5-phosphoribosyl)imidazole-4-carboxamide -> 5-Amino-1-(5-Phospho-D-ribosyl)imidazole-4-carboxamide + D-erythro-1-(Imidazol-4-yl)glycerol 3-phosphate + L-glutamate + proton in the cytosol. Imidazole-glycerol-3-phosphate synthase (EC 2.4.2.-), encoded by (KCE_RS0105685 or WP_002351147.1) and KCE_RS0105695.
- D-erythro-1-(Imidazol-4-yl)glycerol 3-phosphate -> Water + 3-(Imidazol-4-yl)-2-oxopropyl phosphate in the cytosol. imidazoleglycerol-phosphate dehydratase (EC 4.2.1.19), encoded by KCE_RS0105705 or hisB [WP_002263176.1].
- 2-Oxoglutarate + L-Histidinol phosphate <-> L-glutamate + 3-(Imidazol-4-yl)-2-oxopropyl phosphate in the cytosol. Histidinol-phosphate aminotransferase (EC 2.6.1.9), encoded by (KCE_RS0105730 or WP_002263171.1) and unknown gene.
- Water + L-Histidinol phosphate -> L-Histidinol + hydrogenphosphate in the cytosol. histidinol-phosphatase (EC 3.1.3.15), encoded by KCE_RS0106625.
- Water + L-Histidinol + 2 Nicotinamide adenine dinucleotide -> 3 proton + L-histidine + 2 Nicotinamide adenine dinucleotide - reduced in the cytosol. histidinol dehydrogenase (EC 1.1.1.23), encoded by KCE_RS0105715 or WP_002265597.1.
- proton + L-histidine -> Carbon dioxide + Histamine in the cytosol. Histidine Decarboxylase (EC 4.1.1.22, 4.1.1.28), encoded by WP_002274006.1 or KCE_RS0103205.
- L-Histidinol + Nicotinamide adenine dinucleotide <-> proton + L-Histidinal + Nicotinamide adenine dinucleotide - reduced in the cytosol. L-histidinol:NAD+ oxidoreductase, encoded by (WP_002265597.1 or KCE_RS0105715) or (KCE_RS0105715 or WP_002265597.1).
- Water + L-Histidinal + Nicotinamide adenine dinucleotide -> 2 proton + L-histidine + Nicotinamide adenine dinucleotide - reduced in the cytosol. L-histidinal:NAD+ oxidoreductase, encoded by (WP_002265597.1 or KCE_RS0105715) or (KCE_RS0105715 or WP_002265597.1).
- Water + Indole-3-acetamide -> indole-3-acetate + Ammonium in the cytosol. iad[c] amidohydrolase (EC 3.5.1.4), encoded by KCE_RS0108590.
- Water + N-Formyl-L-aspartate <-> L-aspartate + Formate in the cytosol. N-Formyl-L-aspartate amidohydrolase, encoded by KCE_RS0108150.

Genes: hisG, KCE_RS0105720, KCE_RS0105725, WP_019321257.1, WP_002274006.1, KCE_RS0103205, KCE_RS0105715, WP_002265597.1, KCE_RS0106625, KCE_RS0105730, WP_002263171.1, KCE_RS0105685, WP_002351147.1, KCE_RS0105695, KCE_RS0105705, hisB, KCE_RS0108590, KCE_RS0108150, KCE_RS0105675, WP_019312567.1, KCE_RS0105680, hisE, KCE_RS0105690, WP_002283674.1